De Novo Triacylglycerol Biosynthesis TG(18:3(6Z,9Z,12Z)/22:6(4Z,7Z,10Z,13Z,16Z,19Z)/22:5(7Z,10Z,13Z,16Z,19Z)) (PW174982)

Organism: Rattus norvegicus
Category: Metabolic
Propagated by homology from PW025594

Description:
A triglyceride (TG, triacylglycerol, TAG, or triacylglyceride) is an ester derived from glycerol and three fatty acids. Triglycerides are the main constituents of body fat in humans and other animals, as well as vegetable fat. They are also present in the blood to enable the bidirectional transference of adipose fat and blood glucose from the liver, and are a major component of human skin oils. (Wikipedia) De novo biosynthesis of triglycerides is also known as the phosphatidic acid pathway, and it is mainly associated with the liver and adipose tissue. All membrane-localized enzymes are coloured dark green in the image. First, dihydroxyacetone phosphate (or glycerone phosphate) from glycolysis is used by the cytosolic enzyme glycerol-3-phosphate dehydrogenase [NAD(+)] to synthesize sn-glycerol 3-phosphate. Second, the mitochondrial outer membrane enzyme glycerol-3-phosphate acyltransferase esterifies an acyl-group to the sn-1 position of sn-glycerol 3-phosphate to form 1-acyl-sn-glycerol 3-phosphate (lysophosphatidic acid or LPA). The next three steps are localized to the endoplasmic reticulum membrane. The enzyme 1-acyl-sn-glycerol-3-phosphate acyltransferase converts LPA into phosphatidic acid (1,2-diacyl-sn-glycerol 3-phosphate) by esterifying an acyl-group to the sn-2 position of the glycerol backbone. Next, magnesium-dependent phosphatidate phosphatase catalyzes the conversion of phosphatidic acid into diacylglycerol. Last, the enzyme diacylglycerol O-acyltransferase synthesizes triacylglycerol from diacylglycerol and a fatty acyl-CoA.

Reactions among these elements:
1. Dihydroxyacetone phosphate + NADH => Glycerol 3-phosphate + NAD; catalyst: Glycerol-3-phosphate dehydrogenase [NAD(+)], cytoplasmic
2. γ-Linolenoyl-CoA + Glycerol 3-phosphate => Coenzyme A + LysoPA(18:3(6Z,9Z,12Z)/0:0); catalyst: Glycerol-3-phosphate acyltransferase (Gpat2)
3. LysoPA(18:3(6Z,9Z,12Z)/0:0) + Docosahexaenoyl-CoA => Coenzyme A + PA(18:3(6Z,9Z,12Z)/22:6(4Z,7Z,10Z,13Z,16Z,19Z)); catalyst: 1-Acyl-sn-glycerol-3-phosphate acyltransferase
4. PA(18:3(6Z,9Z,12Z)/22:6(4Z,7Z,10Z,13Z,16Z,19Z)) + Water => DG(18:3(6Z,9Z,12Z)/22:6(4Z,7Z,10Z,13Z,16Z,19Z)/0:0) + Phosphate; catalyst: Phosphatidate phosphatase
5. DG(18:3(6Z,9Z,12Z)/22:6(4Z,7Z,10Z,13Z,16Z,19Z)/0:0) + Clupanodonoyl-CoA => TG(18:3(6Z,9Z,12Z)/22:6(4Z,7Z,10Z,13Z,16Z,19Z)/22:5(7Z,10Z,13Z,16Z,19Z)) + Coenzyme A; catalyst: Diacylglycerol O-acyltransferase

Proteins:
Glycerol-3-phosphate dehydrogenase [NAD(+)], cytoplasmic (Gpd1, Q5I0F4)

Metabolites:
Clupanodonoyl-CoA; Coenzyme A; DG(18:3(6Z,9Z,12Z)/22:6(4Z,7Z,10Z,13Z,16Z,19Z)/0:0); Dihydroxyacetone phosphate; Docosahexaenoyl-CoA; Glycerol 3-phosphate; Hydrogen Ion; LysoPA(18:3(6Z,9Z,12Z)/0:0); NAD; NADH; PA(18:3(6Z,9Z,12Z)/22:6(4Z,7Z,10Z,13Z,16Z,19Z)); Phosphate; TG(18:3(6Z,9Z,12Z)/22:6(4Z,7Z,10Z,13Z,16Z,19Z)/22:5(7Z,10Z,13Z,16Z,19Z)); Water; γ-Linolenoyl-CoA